426430.24 (emmamglass/PATHGENN): Styrene degradation
Organism: Staphylococcus aureus subsp. aureus str. Newman
3 reactions and 5 genes.
The model file names no subsystems; reactions are grouped by the subsystem or pathway that their identifiers have in BiGG, VMH, KEGG or MetaCyc, so a group may be only a fragment of its pathway.
Gene identifiers with a prefix, such as lagg:B0E33_10030, appear to be sequence matches in KEGG and can belong to other species.

reaction | equation | compartment | EC | gene rule | PMID
rxn38278_c: Acrylamidase | Acrylamide + H2O → Acrylate + NH3 | cytosol | 3.5.1.4 | lagg:B0E33_10030 or vei:Veis_0353 | -
rxn03798_c: rxn03798 | Acetate + Lactoyl-CoA ⇌ Acetyl-CoA + L-Lactate | cytosol | 2.8.3.1 | suv:SAVC_00915 | -
rxn03704_c: rxn03704 | 3-Vinylcatechol + O2 → 2-Hydroxy-6-oxoocta-2,4,7-trienoate + H+ | cytosol | 1.13.11.2 | sac:SACOL1207 or sac:SACOL2533 | -

Genes: lagg:B0E33_10030, vei:Veis_0353, suv:SAVC_00915, sac:SACOL1207, sac:SACOL2533